243276.9 (emmamglass/PATHGENN): Phenylalanine metabolism
Organism: Treponema pallidum subsp. pallidum str. Nichols
4 reactions and 6 genes.
The model file names no subsystems; reactions are grouped by the subsystem or pathway that their identifiers have in BiGG, VMH, KEGG or MetaCyc, so a group may be only a fragment of its pathway.
Gene identifiers with a prefix, such as vei:Veis_0353, appear to be sequence matches in KEGG and can belong to other species.

- 2-Phenylacetamide + H2O + H+ <-> NH3 + PACT in the cytosol. 2-phenylacetamide amidohydrolase (EC 3.5.1.4), encoded by vei:Veis_0353.
- PACT + ATP + CoA -> Phenylacetyl-CoA + PPi + AMP + 2 H+ in the cytosol. Phenylacetate-Coa Ligase (EC 6.2.1.30), encoded by dba:Dbac_1405 or dwd:DSCW_47150 or dov:DSCO28_35770.
- Acetaldehyde + NAD + CoA <-> NADH + Acetyl-CoA + H+ in the cytosol. Acetaldehyde Dehydrogenase (Acetylating) (EC 1.2.1.10), encoded by calo:Cal7507_3911.
- L-Glutamate + Phenylpyruvate <-> 2-Oxoglutarate + L-Phenylalanine in the cytosol. Phenylalanine Transaminase (EC 2.6.1.1, 2.6.1.5, 2.6.1.57), encoded by tpu:TPADAL_0223.

Genes: dba:Dbac_1405, dwd:DSCW_47150, dov:DSCO28_35770, vei:Veis_0353, calo:Cal7507_3911, tpu:TPADAL_0223